sucrose biosynthesis III in an organism or community that the file does not name
Subsystem of BY (cumbof/muODE), a genome-scale metabolic model of an organism or community that the file does not name. It holds 4 reactions and 2 genes.

1. D-glucose-6-phosphate aldose-ketose-isomerase, EC 5.3.1.9
   D-glucose-6-phosphate <-> D-fructose-6-phosphate  (cytosol)
   Genes: CM170637_1_1253 or CM170637_1_5020

2. beta-D-Glucose 6-phosphate ketol-isomerase, EC 5.3.1.9
   beta-D-Glucose 6-phosphate <-> D-fructose-6-phosphate  (cytosol)
   Genes: CM170637_1_1253 or CM170637_1_5020

3. alpha-D-Glucose 6-phosphate ketol-isomerase, EC 5.3.1.9
   D-glucose-6-phosphate <-> beta-D-Glucose 6-phosphate  (cytosol)
   Genes: CM170637_1_1253 or CM170637_1_5020

4. alpha-D-Glucose 6-phosphate ketol-isomerase, EC 5.3.1.9
   6-O-phosphonato-alpha-D-glucopyranose <-> 6-O-phosphonato-beta-D-fructofuranose  (cytosol)
   Genes: CM170637_1_1253 or CM170637_1_5020

Genes: CM170637_1_1253, CM170637_1_5020